Benzoate degradation in Helicobacter pylori (strain 51)
Subsystem of Path2Models BMID000000142486, a genome-scale metabolic model of Helicobacter pylori (strain 51). It holds 2 reactions and 2 genes.
The model assigns no subsystems; reactions are grouped by the KEGG pathway of their KEGG reaction, so a group may be only a fragment of its pathway. Arrows are two-way because the pipeline did not curate directions.

1. Acetyl-CoA:acetyl-CoA C-acetyltransferase, EC 2.3.1.16, 2.3.1.9
   CoA + acetoacetyl-CoA(4-) <=> 2 acetyl-CoA(4-)  (intracellular)
   Genes: KHP_0632
   KEGG R00238

2. R03966, EC 5.3.2.-, 5.3.2.6
   (3E)-2-oxohex-3-enedioate <=> (3E)-2-oxohex-3-enedioate  (intracellular)
   Genes: KHP_0862
   KEGG R03966